EMBL GEMs Treponema denticola ATCC 35405: Nitrogen metabolism
Organism: Treponema denticola ATCC 35405
4 reactions and 4 genes.
The model file names no subsystems; reactions are grouped by the subsystem or pathway that their identifiers have in BiGG, VMH, KEGG or MetaCyc, so a group may be only a fragment of its pathway.

1. Allantoinase (ALLTN), EC 3.5.2.5
   Allantoin + H2O => Allantoate + H+  (cytosol)
   Genes: NP_972708.1

2. Carbamate kinase (CBMKr), EC 2.7.2.2
   ATP + CO2 + Ammonium <=> ADP + Carbamoyl phosphate + 2 H+  (cytosol)
   Genes: NP_973074.1

3. Nitric oxide reductase (rubredoxin) (NORRDX)
   2 H+ + 2 Nitric oxide + 2 Rubredoxin reduced => H2O + Nitrous oxide + 2 Rubredoxin oxidized  (cytosol)
   Genes: NP_971660.1 and NP_971686.1

4. Ureidoglycolate hydrolase (UGLYCH), EC 3.5.3.19
   2 H+ + H2O + (-)-Ureidoglycolate => CO2 + Glyoxylate + 2 Ammonium  (cytosol)